Glycosaminoglycan degradation in Streptococcus sanguinis (strain SK36)
Subsystem of Path2Models BMID000000140226, a genome-scale metabolic model of Streptococcus sanguinis (strain SK36). It holds 2 reactions and 1 gene.
The model assigns no subsystems; reactions are grouped by the KEGG pathway of their KEGG reaction, so a group may be only a fragment of its pathway. Arrows are two-way because the pipeline did not curate directions.

reaction | equation | compartment | EC | gene rule | PMID
MNXR17571_i: R07809_c | H2O + MNXM9280 ⇌ N-acetyl-D-galactosamine + MNXM9325 | intracellular | 3.2.1.52 | SSA_1144 | -
MNXR17572_i: R07810_c | H2O + MNXM7904 ⇌ N-acetyl-D-galactosamine + MNXM9325 | intracellular | 3.2.1.52 | SSA_1144 | -